bin21.fa_assembly.RAST.mdl (vicru93/Community-scale-metabolic-modelling-in-AD): Purine metabolism
Organism: an organism or community that the file does not name
45 reactions and 60 genes.
The model file names no subsystems; reactions are grouped by the subsystem or pathway that their identifiers have in BiGG, VMH, KEGG or MetaCyc, so a group may be only a fragment of its pathway.

reaction | equation | compartment | EC | gene rule | PMID
hypoxanthine:NAD+ oxidoreductase | H2O + NAD + HYXN <-> NADH + H+ + XAN | cytosol | 1.17.1.4 | bin21.fa_assembly.RAST.CDS.413_mRNA and bin21.fa_assembly.RAST.CDS.413 | -
xanthine:NAD+ oxidoreductase | H2O + NAD + XAN -> NADH + H+ + Urate | cytosol | 1.17.1.4, 1.1.1.204 | bin21.fa_assembly.RAST.CDS.413_mRNA and bin21.fa_assembly.RAST.CDS.413 | -
guanosine-3',5'-bis(diphosphate) 3'-diphosphohydrolase | H2O + Guanosine 3',5'-bis(diphosphate) -> PPi + GDP | cytosol | 3.1.7.2 | bin21.fa_assembly.RAST.CDS.334 and bin21.fa_assembly.RAST.CDS.1049 | -
ATP:AMP phosphotransferase | ATP + AMP + H+ <-> 2 ADP | cytosol | 2.7.4.3 | bin21.fa_assembly.RAST.CDS.1655 and bin21.fa_assembly.RAST.CDS.1655_mRNA and bin21.fa_assembly.RAST.CDS.1317_mRNA and bin21.fa_assembly.RAST.CDS.1317 | -
2'-Deoxyguanosine 5'-monophosphate phosphohydrolase | H2O + dGMP -> Phosphate + Deoxyguanosine | cytosol | 3.1.3.5 | (bin21.fa_assembly.RAST.CDS.1272_mRNA and bin21.fa_assembly.RAST.CDS.1331_mRNA and bin21.fa_assembly.RAST.CDS.1272 and bin21.fa_assembly.RAST.CDS.1331) or (bin21.fa_assembly.RAST.CDS.883_mRNA and bin21.fa_assembly.RAST.CDS.883) | -
ATP:GDP phosphotransferase | ATP + GDP <-> ADP + GTP | cytosol | 2.7.4.6 | bin21.fa_assembly.RAST.CDS.1913_mRNA and bin21.fa_assembly.RAST.CDS.1913 | -
Adenosine 5'-monophosphate phosphohydrolase | H2O + AMP -> Phosphate + Adenosine | cytosol | 3.1.3.5 | bin21.fa_assembly.RAST.CDS.1272_mRNA and bin21.fa_assembly.RAST.CDS.1331_mRNA and bin21.fa_assembly.RAST.CDS.1272 and bin21.fa_assembly.RAST.CDS.1331 | -
Adenosine aminohydrolase | H2O + H+ + Adenosine -> NH3 + Inosine | cytosol | 3.5.4.4 | bin21.fa_assembly.RAST.CDS.1710_mRNA and bin21.fa_assembly.RAST.CDS.1710 | -
ATP:adenosine 5'-phosphotransferase | ATP + Adenosine -> ADP + AMP + H+ | cytosol | 2.7.1.20, 2.7.1.74 | - | -
ATP:(d)GMP phosphotransferase | ATP + H+ + dGMP <-> ADP + dGDP | cytosol | 2.7.4.8, 2.7.4.12 | bin21.fa_assembly.RAST.CDS.1375 and bin21.fa_assembly.RAST.CDS.1375_mRNA | -
dGTP:pyruvate 2-O-phosphotransferase | Pyruvate + dGTP <-> Phosphoenolpyruvate + H+ + dGDP | cytosol | 2.7.1.40 | bin21.fa_assembly.RAST.CDS.673_mRNA and bin21.fa_assembly.RAST.CDS.673 | -
dATP:pyruvate 2-O-phosphotransferase | Pyruvate + dATP <-> Phosphoenolpyruvate + H+ + dADP | cytosol | 2.7.1.40 | bin21.fa_assembly.RAST.CDS.673_mRNA and bin21.fa_assembly.RAST.CDS.673 | -
ATP:dAMP phosphotransferase | ATP + H+ + dAMP <-> ADP + dADP | cytosol | 2.7.4.11, 2.7.4.3 | bin21.fa_assembly.RAST.CDS.1655 and bin21.fa_assembly.RAST.CDS.1655_mRNA and bin21.fa_assembly.RAST.CDS.1317_mRNA and bin21.fa_assembly.RAST.CDS.1317 | -
ATP:dADP phosphotransferase | ATP + dADP <-> ADP + dATP | cytosol | 2.7.4.6 | bin21.fa_assembly.RAST.CDS.1913_mRNA and bin21.fa_assembly.RAST.CDS.1913 | -
ATP:dGDP phosphotransferase | ATP + dGDP <-> ADP + dGTP | cytosol | 2.7.4.6 | bin21.fa_assembly.RAST.CDS.1913_mRNA and bin21.fa_assembly.RAST.CDS.1913 | -
5-carboxyamino-1-(5-phospho-D-ribosyl)imidazole carboxymutase | 5-phosphoribosyl-5-carboxyaminoimidazole <-> 5'-Phosphoribosyl-4-carboxy-5-aminoimidazole | cytosol | 5.4.99.18 | bin21.fa_assembly.RAST.CDS.939_mRNA and bin21.fa_assembly.RAST.CDS.939 | -
1-(5-Phosphoribosyl)-5-amino-4-carboxyimidazole:L-aspartate ligase (ADP-forming) | ATP + L-Aspartate + 5'-Phosphoribosyl-4-carboxy-5-aminoimidazole -> ADP + Phosphate + H+ + SAICAR | cytosol | 6.3.2.6 | bin21.fa_assembly.RAST.CDS.1489 and bin21.fa_assembly.RAST.CDS.1489_mRNA | -
1-(5'-Phosphoribosyl)-5-amino-4-(N-succinocarboxamide)-imidazole AMP-lyase | SAICAR <-> H+ + Fumarate + AICAR | cytosol | 4.3.2.2 | bin21.fa_assembly.RAST.CDS.2082 | -
N6-(1,2-dicarboxyethyl)AMP AMP-lyase (fumarate-forming) | Adenylosuccinate <-> AMP + Fumarate | cytosol | 4.3.2.2 | bin21.fa_assembly.RAST.CDS.2082 or bin21.fa_assembly.RAST.CDS.2082 | -
1-(5'-Phosphoribosyl)-5-amino-4-imidazolecarboxamide:pyrophosphate phosphoribosyltransferase | PPi + H+ + AICAR <-> PRPP + 5-Amino-4-imidazolecarboxyamide | cytosol | 2.4.2.7 | bin21.fa_assembly.RAST.CDS.1048_mRNA and bin21.fa_assembly.RAST.CDS.1048 | -
AMP:diphosphate phospho-D-ribosyltransferase | PRPP + Adenine -> PPi + AMP + H+ | cytosol | 2.4.2.8, 2.4.2.7 | bin21.fa_assembly.RAST.CDS.1048_mRNA and bin21.fa_assembly.RAST.CDS.1048 | -
10-Formyltetrahydrofolate:5'-phosphoribosyl-5-amino-4-imidazolecarboxamide formyltransferase | 10-Formyltetrahydrofolate + AICAR -> Tetrahydrofolate + FAICAR | cytosol | 2.1.2.3 | - | -
IMP 1,2-hydrolase (decyclizing) | FAICAR -> H2O + IMP | cytosol | 2.1.2.3, 3.5.4.10 | - | -
IMP:L-aspartate ligase (GDP-forming) | GTP + L-Aspartate + IMP -> Phosphate + GDP + 2 H+ + Adenylosuccinate | cytosol | 6.3.4.4 | bin21.fa_assembly.RAST.CDS.1080 and bin21.fa_assembly.RAST.CDS.1080_mRNA | -
Inosine 5'-monophosphate phosphohydrolase | H2O + IMP -> Phosphate + Inosine | cytosol | 3.1.3.5, 3.1.3.99 | (bin21.fa_assembly.RAST.CDS.1272_mRNA and bin21.fa_assembly.RAST.CDS.1331_mRNA and bin21.fa_assembly.RAST.CDS.1272 and bin21.fa_assembly.RAST.CDS.1331) or (bin21.fa_assembly.RAST.CDS.883_mRNA and bin21.fa_assembly.RAST.CDS.883) | -
IMP:NAD+ oxidoreductase | H2O + NAD + IMP <-> NADH + H+ + XMP | cytosol | 1.1.1.205 | bin21.fa_assembly.RAST.CDS.692 or (bin21.fa_assembly.RAST.CDS.394 and bin21.fa_assembly.RAST.CDS.394_mRNA) | -
Xanthosine-5'-phosphate:L-glutamine amido-ligase (AMP-forming) | H2O + ATP + L-Glutamine + XMP -> PPi + AMP + L-Glutamate + 3 H+ + GMP | cytosol | 6.3.5.2 | bin21.fa_assembly.RAST.CDS.367 or bin21.fa_assembly.RAST.CDS.367 | -
Guanosine 5'-monophosphate phosphohydrolase | H2O + GMP -> Phosphate + Guanosine | cytosol | 3.1.3.5 | (bin21.fa_assembly.RAST.CDS.1272_mRNA and bin21.fa_assembly.RAST.CDS.1331_mRNA and bin21.fa_assembly.RAST.CDS.1272 and bin21.fa_assembly.RAST.CDS.1331) or (bin21.fa_assembly.RAST.CDS.883_mRNA and bin21.fa_assembly.RAST.CDS.883) | -
ATP:GMP phosphotransferase | ATP + H+ + GMP <-> ADP + GDP | cytosol | 2.7.4.8 | bin21.fa_assembly.RAST.CDS.1375 and bin21.fa_assembly.RAST.CDS.1375_mRNA | -
Xanthosine 5'-phosphate phosphohydrolase | H2O + XMP -> Phosphate + Xanthosine | cytosol | 3.1.3.5 | (bin21.fa_assembly.RAST.CDS.1272_mRNA and bin21.fa_assembly.RAST.CDS.1331_mRNA and bin21.fa_assembly.RAST.CDS.1272 and bin21.fa_assembly.RAST.CDS.1331) or (bin21.fa_assembly.RAST.CDS.883_mRNA and bin21.fa_assembly.RAST.CDS.883) | -
ATP:IDP phosphotransferase | ATP + IDP <-> ADP + ITP | cytosol | 2.7.4.6 | bin21.fa_assembly.RAST.CDS.1913_mRNA and bin21.fa_assembly.RAST.CDS.1913 | -
ADPribose ribophosphohydrolase | H2O + ADPribose -> AMP + 2 H+ + ribose-5-phosphate | cytosol | 3.6.1.13, 3.6.1.53, 3.6.1.21, 3.6.1.- | bin21.fa_assembly.RAST.CDS.864 and bin21.fa_assembly.RAST.CDS.864_mRNA | -
5-Phospho-D-ribosylamine:glycine ligase (ADP-forming) | ATP + Glycine + 5-Phosphoribosylamine -> ADP + Phosphate + H+ + GAR | cytosol | 6.3.4.13 | bin21.fa_assembly.RAST.CDS.1081 and bin21.fa_assembly.RAST.CDS.1081_mRNA | -
GTP:pyruvate 2-O-phosphotransferase | Pyruvate + GTP -> GDP + Phosphoenolpyruvate + H+ | cytosol | 2.7.1.40 | bin21.fa_assembly.RAST.CDS.673_mRNA and bin21.fa_assembly.RAST.CDS.673 | -
ATP:GTP 3'-diphosphotransferase | ATP + GTP -> AMP + 2 H+ + Guanosine 5'-triphosphate,3'-diphosphate | cytosol | 2.7.6.5 | bin21.fa_assembly.RAST.CDS.334 and bin21.fa_assembly.RAST.CDS.1049 | -
ATP diphosphate-lyase (cyclizing; 3',5'-cyclic-AMP-forming) | ATP -> PPi + H+ + cAMP | cytosol | 4.6.1.1 | bin21.fa_assembly.RAST.CDS.1897 and bin21.fa_assembly.RAST.CDS.1897_mRNA and bin21.fa_assembly.RAST.CDS.1455_mRNA and bin21.fa_assembly.RAST.CDS.991_mRNA and bin21.fa_assembly.RAST.CDS.1455 and bin21.fa_assembly.RAST.CDS.991 | -
GTP phosphohydrolase (vesicle-releasing) | H2O + GTP -> Phosphate + GDP + H+ | cytosol | 3.6.5.3, 3.6.1.5, 3.6.5.6, 3.6.5.2, 3.6.1.15, 3.6.5.1, 3.6.5.4, 3.6.5.5 | bin21.fa_assembly.RAST.CDS.842 and bin21.fa_assembly.RAST.CDS.842_mRNA | -
5'-Phosphoribosylformylglycinamide:L-glutamine amido-ligase (ADP-forming) | H2O + ATP + L-Glutamine + N-Formyl-GAR -> ADP + Phosphate + L-Glutamate + H+ + 5'-Phosphoribosylformylglycinamidine | cytosol | 6.3.5.3 | bin21.fa_assembly.RAST.CDS.1955 and bin21.fa_assembly.RAST.CDS.1492_mRNA and bin21.fa_assembly.RAST.CDS.1277_mRNA and bin21.fa_assembly.RAST.CDS.116_mRNA and bin21.fa_assembly.RAST.CDS.1954_mRNA and bin21.fa_assembly.RAST.CDS.1492 and bin21.fa_assembly.RAST.CDS.1277 and bin21.fa_assembly.RAST.CDS.116 and bin21.fa_assembly.RAST.CDS.1955_mRNA and bin21.fa_assembly.RAST.CDS.1954 | -
2'-Deoxyadenosine 5'-monophosphate phosphohydrolase | H2O + dAMP -> Phosphate + Deoxyadenosine | cytosol | 3.1.3.5 | (bin21.fa_assembly.RAST.CDS.1272_mRNA and bin21.fa_assembly.RAST.CDS.1331_mRNA and bin21.fa_assembly.RAST.CDS.1272 and bin21.fa_assembly.RAST.CDS.1331) or (bin21.fa_assembly.RAST.CDS.883_mRNA and bin21.fa_assembly.RAST.CDS.883) | -
Deoxyadenosine aminohydrolase | H2O + H+ + Deoxyadenosine -> NH3 + Deoxyinosine | cytosol | 3.5.4.4 | bin21.fa_assembly.RAST.CDS.1710_mRNA and bin21.fa_assembly.RAST.CDS.1710 | -
2'-Deoxyguanosine 5'-diphosphate:oxidized-thioredoxin 2'-oxidoreductase | GDP + trdrd -> H2O + dGDP + trdox | cytosol | 1.17.4.1 | bin21.fa_assembly.RAST.CDS.1972 and bin21.fa_assembly.RAST.CDS.1639 and bin21.fa_assembly.RAST.CDS.600 | -
ATP:dIDP phosphotransferase | ATP + dIDP <-> ADP + dITP | cytosol | 2.7.4.6 | bin21.fa_assembly.RAST.CDS.1913_mRNA and bin21.fa_assembly.RAST.CDS.1913 | -
rxn04457 | 5-Hydroxy-2-oxo-4-ureido-2,5-dihydro-1H-imidazole-5-carboxylate -> CO2 + (R)-Allantoin | cytosol | - | - | -
ATP hydrolysis | ATP + H2O -> ADP + Phosphate + H+ | cytosol | 3.6.4.8, 3.6.4.7, 3.6.3.5, 3.6.1.3, 3.6.3.29, 3.6.3.34, 3.6.3.17, 3.6.3.38, 3.6.1.15, 3.6.3.16, 3.6.3.36, 3.6.3.48, 3.6.3.55, 3.6.3.8, 3.6.4.5, 3.6.4.4, 3.6.3.1, 3.6.3.14, 3.6.3.28, 3.6.3.31, 3.6.3.10, 3.6.3.37, 3.6.4.6, 3.6.3.27, 3.6.3.44, 3.6.3.26, 3.6.3.46, 3.6.3.49, 3.6.1.8, 3.6.3.30, 3.6.4.12, 3.6.3.40, 3.6.3.6, 3.6.3.51, 3.6.3.4, 3.6.4.13, 3.6.3.20, 3.6.4.3, 3.6.3.42, 3.6.3.41, 3.6.3.25, 3.6.3.11, 3.6.3.33, 3.6.3.35, 3.6.3.32, 3.6.3.50, 3.6.3.22, 3.6.3.3, 3.6.3.12, 3.6.3.15, 3.6.3.53, 3.6.3.47, 3.6.3.2, 3.6.4.1, 3.6.3.18, 3.6.4.10, 3.6.1.5, 3.6.3.39, 3.6.3.54, 3.6.4.2, 3.6.3.7, 3.6.3.19, 3.6.3.23, 3.6.3.21, 3.6.3.43, 3.6.3.24, 3.6.4.9, 3.6.4.11, 3.6.3.9, 3.6.3.52 | - | -
2'-Deoxyadenosine 5'-diphosphate:oxidized-thioredoxin 2'-oxidoreductase | ADP + trdrd -> H2O + dADP + trdox | cytosol | 1.17.4.1 | - | -